One subsystem of AGORA2 Enterococcus saccharolyticus ATCC 43076, a genome-scale metabolic model of Enterococcus saccharolyticus ATCC 43076, version 2.01: 3 reactions and 4 genes.

1. Superoxide Dismutase, EC 1.15.1.1
   2 H+ + 2 superoxide => Hydrogen peroxide + O2  (cytosol)
   Genes: I572_RS06635 or WP_016174753.1
   KEGG R00275; MetaNetX MNXR104498

2. hydrogen peroxide reductase (thioredoxin), EC 1.11.1.7
   Hydrogen peroxide + Reduced thioredoxin => 2 H2O + Oxidized thioredoxin  (cytosol)
   Genes: I572_RS05560
   MetaNetX MNXR84323

3. Hydrogen-Peroxide:Hydrogen-Peroxide Oxidoreductase Ec:1.11.1.6
   2 Hydrogen peroxide => 2 H2O + O2  (cytosol)
   Genes: I572_RS07955 or I572_RS07955
   MetaNetX MNXR1045

Genes: I572_RS06635, WP_016174753.1, I572_RS05560, I572_RS07955

Subsystem: ROS detoxification